# Integrated stress response (ISR) signaling pathway - Hydrogenophaga sp. PAMC20947
KEGG pathway hyc04156
Organism: Hydrogenophaga sp. PAMC20947 (Prokaryotes > Bacteria > Betaproteobacteria > Hydrogenophaga)
Projected from a reference pathway through KEGG orthologs, so not all of it need apply to this organism.
Class: Cellular Processes > Cell growth and death

[Genes]
* htpG (E5678_19685): molecular chaperone HtpG [K04079]
* E5678_11200: tRNA-Met [K14230]
* E5678_14370: tRNA-Met [K14230]
* E5678_20730: tRNA-Met [K14230]
* dnaK (E5678_08900): molecular chaperone DnaK [K04043]
* groL (E5678_12415): chaperonin GroEL [K04077; EC 5.6.1.7]
* E5678_01290: gamma-glutamylcyclotransferase [K07232; EC 4.3.2.7]
